Pentose and glucuronate interconversions - Streptococcus dysgalactiae subsp. equisimilis ATCC 12394
KEGG pathway sdg00040
Organism: Streptococcus dysgalactiae subsp. equisimilis ATCC 12394 (Prokaryotes > Bacteria > Bacilli > Streptococcus)
Genes are placed on KEGG's reference pathway by orthology. The organism may not use every step.
Class: Metabolism > Carbohydrate metabolism

Reactions
  beta-D-Glucuronoside => D-Glucuronate. H2O + beta-D-Glucuronoside <=> D-Glucuronate + Alcohol (R01478, EC 3.2.1.31). Catalysed by beta-glucuronidase: SDE12394_07325.
  D-Glucose 1-phosphate => UDP-glucose. UTP + D-Glucose 1-phosphate <=> Diphosphate + UDP-glucose (R00289, EC 2.7.7.9). Catalysed by UTP--glucose-1-phosphate uridylyltransferase: SDE12394_09855.
  D-Glucuronate <=> D-Fructuronate (R01482, EC 5.3.1.12). Catalysed by glucuronate isomerase: SDE12394_07310.
  D-Mannonate <=> 2-Dehydro-3-deoxy-D-gluconate. D-Mannonate <=> 2-Dehydro-3-deoxy-D-gluconate + H2O (R05606, EC 4.2.1.8). Catalysed by mannonate dehydratase: SDE12394_07305.
  D-Galacturonate <=> D-Tagaturonate (R01983, EC 5.3.1.12). Catalysed by glucuronate isomerase: SDE12394_07310.
  3-Dehydro-L-gulonate 6-phosphate => L-Xylulose 5-phosphate. 3-Dehydro-L-gulonate 6-phosphate + H+ <=> L-Xylulose 5-phosphate + CO2 (R07125, EC 4.1.1.85). Catalysed by 3-dehydro-L-gulonate-6-phosphate decarboxylase: ulaD (SDE12394_10165).
  D-Ribulose 5-phosphate <=> D-Xylulose 5-phosphate (R01529, EC 5.1.3.1). Catalysed by ribulose-phosphate 3-epimerase: SDE12394_09670.
  L-Ribulose 5-phosphate <=> L-Xylulose 5-phosphate (R03244, EC 5.1.3.22). Catalysed by L-ribulose-5-phosphate 3-epimerase: SDE12394_10160.
  L-Ribulose 5-phosphate <=> D-Xylulose 5-phosphate (R05850, EC 5.1.3.4). Catalysed by L-ribulose-5-phosphate 4-epimerase: araD (SDE12394_10155).
